83558.19 (emmamglass/Bacterial_Pathogens_GENRE_Database): Cysteine and methionine metabolism
Organism: Chlamydia pneumoniae
10 reactions and 6 genes.
The model file names no subsystems; reactions are grouped by the subsystem or pathway that their identifiers have in BiGG, VMH, KEGG or MetaCyc, so a group may be only a fragment of its pathway.
Identifiers like cpt:CpB0465 are KEGG genes, often of other species, which seem to stand in for this genome's matching genes.

1. 5-Methyltetrahydropteroyltriglutamate---Homocysteine S-Methyltransferase, EC 2.1.1.14
   Homocysteine + 5-Methyltetrahydropteroyltri-L-glutamate → Tetrahydropteroyltri-L-glutamate + L-Methionine  (cytosol)
   Genes: cpt:CpB0465 or cpa:CP_0630

2. (R)-2-hydroxyacid:NAD+ oxidoreductase, EC 1.1.1.272, 1.1.1.337
   (2R)-3-Sulfolactate + NAD ⇌ 3-Sulfopyruvate + NADH + H+  (cytosol)
   Genes: cpn:CPn1028

3. L-Cysteate:2-oxoglutarate aminotransferase, EC 2.6.1.1
   L-Cysteate + 2-Oxoglutarate ⇌ L-Glutamate + 3-Sulfopyruvate  (cytosol)
   Genes: cpn:CPn0740

4. 3-Sulfino-L-Alanine:2-Oxoglutarate Aminotransferase, EC 2.6.1.1
   3-Sulfinoalanine + 2-Oxoglutarate ⇌ 3-Sulfinopyruvate + L-Glutamate  (cytosol)
   Genes: cpn:CPn0740

5. CGT, EC 2.6.1.1, 2.6.1.3
   Mercaptopyruvate + L-Glutamate ⇌ 2-Oxoglutarate + L-Cysteine  (cytosol)
   Genes: cpn:CPn0740

6. L-Cysteine:Nad+ Oxidoreductase, EC 1.8.1.6
   NAD + 2 L-Cysteine ⇌ L-Cystine + NADH + H+  (cytosol)

7. Glutathione:L-Cystine Oxidoreductase, EC 1.8.4.4
   2 GSH + L-Cystine ⇌ Oxidized glutathione + 2 L-Cysteine  (cytosol)

8. DNA (cytosine-5-)-methyltransferase, EC 2.1.1.37
   DNA cytosine + S-Adenosyl-L-methionine ⇌ DNA 5-methylcytosine + S-Adenosyl-homocysteine + H+  (cytosol)
   Genes: dsw:QR90_05065

9. S-Adenosyl-L-homocysteine homocysteinylribohydrolase, EC 3.2.2.9
   H2O + S-Adenosyl-homocysteine ⇌ S-Ribosylhomocysteine + Adenine  (cytosol)
   Genes: asl:Aeqsu_0346

10. 5'-methylthioadenosine nucleosidase, EC 3.2.2.16, 3.2.2.9
   5-Methylthioadenosine + H2O ⇌ 5-Methylthio-D-ribose + Adenine  (cytosol)
   Genes: asl:Aeqsu_0346